Pathway: Bacterial secretion system - Escherichia coli W
KEGG pathway ell03070
Organism: Escherichia coli W (Prokaryotes > Bacteria > Enterobacteria > Escherichia)
Projected from a reference pathway through KEGG orthologs, so not all of it need apply to this organism.
Class: Environmental Information Processing > Membrane transport

## Genes
  gspC (WFL_15810): general secretion pathway protein C [K02452]
  gspD (WFL_15805): general secretion pathway protein D [K02453]
  gspE (WFL_15800): general secretion pathway protein E [K02454; EC 7.4.2.8]
  type (WFL_23665): ATP-binding protein [K02454; EC 7.4.2.8]
  gspF (WFL_15795): general secretion pathway protein F [K02455]
  gspG (WFL_15790): general secretion pathway protein G [K02456]
  gspH (WFL_15785): general secretion pathway protein H [K02457]
  gspI (WFL_15780): general secretion pathway protein I [K02458]
  gspJ (WFL_15775): general secretion pathway protein J [K02459]
  gspK (WFL_15770): general secretion pathway protein K [K02460]
  gspL (WFL_15765): general secretion pathway protein L [K02461]
  gspM (WFL_15760): general secretion pathway protein M [K02462]
  WFL_23645: conjugative transfer pilus protein prepilin peptidase [K02464; EC 3.4.23.43, 2.1.1.-]
  secA (WFL_00475): preprotein translocase subunit SecA [K03070; EC 7.4.2.8]
  secB (WFL_19000): preprotein translocase subunit SecB [K03071]
  secD (WFL_02355): preprotein translocase subunit SecD [K03072]
  secE (WFL_21120): preprotein translocase subunit SecE [K03073]
  secF (WFL_02360): preprotein translocase subunit SecF [K03074]
  secG (WFL_16855): preprotein translocase subunit SecG [K03075]
  secY (WFL_17425): preprotein translocase subunit SecY [K03076]
  ffh (WFL_13870): signal recognition particle protein [K03106; EC 3.6.5.4]
  ftsY (WFL_18195): fused signal recognition particle receptor [K03110]
  tatA (WFL_20185): sec-independent protein translocase protein TatA [K03116]
  tatB (WFL_20190): sec-independent protein translocase protein TatB [K03117]
  tatC (WFL_20195): sec-independent protein translocase protein TatC [K03118]
  yajC (WFL_02350): preprotein translocase subunit YajC [K03210]
  yidC (WFL_19575): YidC/Oxa1 family membrane protein insertase [K03217]
  eprI (WFL_15165): type III secretion protein F [K03221]
  WFL_15210: type III secretion protein Q [K03225]
  tatE (WFL_03385): sec-independent protein translocase protein TatE [K03425]
  tolC (WFL_16140): outer membrane channel protein [K12340]
  secM (WFL_00470): secretion monitor [K13301]
